De Novo Triacylglycerol Biosynthesis TG(24:0/18:3(6Z,9Z,12Z)/18:1(9Z)) (SMP0153937)

Organism: Bos taurus
Category: Metabolite Pathway / Metabolic
Propagated by homology from SMP0020412

Reactions among these elements:
1. Dihydroxyacetone phosphate + NADH => Glycerol 3-phosphate + NAD; catalyst: Glycerol-3-phosphate dehydrogenase [NAD(+)], cytoplasmic (GPD1)
2. Tetracosanoyl-CoA   + Glycerol 3-phosphate => Coenzyme A + LysoPA(24:0/0:0); catalyst: Glycerol-3-phosphate acyltransferase (GNPAT)
3. LysoPA(24:0/0:0) + γ-Linolenoyl-CoA => Coenzyme A + PA(24:0/18:3(6Z,9Z,12Z)); catalyst: 1-Acyl-sn-glycerol-3-phosphate acyltransferase
4. PA(24:0/18:3(6Z,9Z,12Z)) + Water => DG(24:0/18:3(6Z,9Z,12Z)/0:0) + Phosphate; catalyst: Phosphatidate phosphatase
5. DG(24:0/18:3(6Z,9Z,12Z)/0:0) + Oleoyl-CoA => TG(24:0/18:3(6Z,9Z,12Z)/18:1(9Z)) + Coenzyme A; catalyst: Diacylglycerol O-acyltransferase

Proteins:
Glycerol-3-phosphate dehydrogenase [NAD(+)], cytoplasmic (GPD1, Q5EA88)

Metabolites:
Coenzyme A; DG(24:0/18:3(6Z,9Z,12Z)/0:0); Dihydroxyacetone phosphate; Glycerol 3-phosphate; Hydrogen Ion; LysoPA(24:0/0:0); NAD; NADH; Oleoyl-CoA; PA(24:0/18:3(6Z,9Z,12Z)); Phosphate; Tetracosanoyl-CoA  ; TG(24:0/18:3(6Z,9Z,12Z)/18:1(9Z)); Water; γ-Linolenoyl-CoA

Description:
A triglyceride (TG, triacylglycerol, TAG, or triacylglyceride) is an ester derived from glycerol and three fatty acids. Triglycerides are the main constituents of body fat in humans and other animals, as well as vegetable fat. They are also present in the blood to enable the bidirectional transference of adipose fat and blood glucose from the liver, and are a major component of human skin oils. (Wikipedia) De novo biosynthesis of triglycerides is also known as the phosphatidic acid pathway, and it is mainly associated with the liver and adipose tissue. All membrane-localized enzymes are coloured dark green in the image. First, dihydroxyacetone phosphate (or glycerone phosphate) from glycolysis is used by the cytosolic enzyme glycerol-3-phosphate dehydrogenase [NAD(+)] to synthesize sn-glycerol 3-phosphate. Second, the mitochondrial outer membrane enzyme glycerol-3-phosphate acyltransferase esterifies an acyl-group to the sn-1 position of sn-glycerol 3-phosphate to form 1-acyl-sn-glycerol 3-phosphate (lysophosphatidic acid or LPA). The next three steps are localized to the endoplasmic reticulum membrane. The enzyme 1-acyl-sn-glycerol-3-phosphate acyltransferase converts LPA into phosphatidic acid (1,2-diacyl-sn-glycerol 3-phosphate) by esterifying an acyl-group to the sn-2 position of the glycerol backbone. Next, magnesium-dependent phosphatidate phosphatase catalyzes the conversion of phosphatidic acid into diacylglycerol. Last, the enzyme diacylglycerol O-acyltransferase synthesizes triacylglycerol from diacylglycerol and a fatty acyl-CoA.

References:
PMID 16305752, PMID 16276094, PMID 11860120, PMID 19393038, PMID 11827942, PMID 12077321